Organism: Mus musculus
Category: Metabolic

## Reactions
1. NADH + Dihydroxyacetone phosphate + Hydrogen Ion => NAD + Glycerol 3-phosphate; catalysed by Glycerol-3-phosphate dehydrogenase [NAD(+)], cytoplasmic (Gpd1)
2. Decanoyl-CoA + Glycerol 3-phosphate => Coenzyme A + LPA(10:0/0:0); catalysed by Glycerol-3-phosphate acyltransferase 1, mitochondrial (Gpam)
3. Transport: LPA(10:0/0:0) [Mitochondrial Outer Membrane] => LPA(10:0/0:0) [Endoplasmic Reticulum Membrane]
4. Stearoyl-CoA + LPA(10:0/0:0) => Coenzyme A + PA(10:0/18:0); catalysed by 1-acyl-sn-glycerol-3-phosphate acyltransferase beta (Agpat2)
5. Water + PA(10:0/18:0) => DG(10:0/18:0/0:0) + Phosphate; catalysed by Phosphatidate phosphatase LPIN1 (Lpin1)
6. Isoheneicosanoyl-CoA + DG(10:0/18:0/0:0) => Coenzyme A + TG(10:0/18:0/i-21:0); catalysed by Diacylglycerol O-acyltransferase 1 (Dgat1)

## Linked pathways
Glycolysis via Dihydroxyacetone phosphate

## Proteins
Diacylglycerol O-acyltransferase 1 (Dgat1, Q9Z2A7); Glycerol-3-phosphate acyltransferase 1, mitochondrial (Gpam, Q61586); Phosphatidate phosphatase LPIN1 (Lpin1, Q91ZP3); 1-acyl-sn-glycerol-3-phosphate acyltransferase beta (Agpat2, Q8K3K7); Glycerol-3-phosphate dehydrogenase [NAD(+)], cytoplasmic (Gpd1, P13707)

## Metabolites
Coenzyme A; DG(10:0/18:0/0:0); Decanoyl-CoA; Dihydroxyacetone phosphate; Glycerol 3-phosphate; Hydrogen Ion; Isoheneicosanoyl-CoA; LPA(10:0/0:0); NAD; NADH; PA(10:0/18:0); Phosphate; Stearoyl-CoA; TG(10:0/18:0/i-21:0); Water

## Description
A triglyceride (TG, triacylglycerol, TAG, or triacylglyceride) is an ester derived from glycerol and three fatty acids. Triglycerides are the main constituents of body fat in humans and other animals, as well as vegetable fat. They are also present in the blood to enable the bidirectional transference of adipose fat and blood glucose from the liver, and are a major component of human skin oils (Wikipedia). De novo biosynthesis of triglycerides is also known as the phosphatidic acid pathway, and it is mainly associated with the liver and adipose tissue. All membrane-localized enzymes are coloured dark green in the image. First, dihydroxyacetone phosphate (or glycerone phosphate) from glycolysis is used by the cytosolic enzyme glycerol-3-phosphate dehydrogenase [NAD(+)] to synthesize sn-glycerol 3-phosphate. Second, the mitochondrial outer membrane enzyme glycerol-3-phosphate acyltransferase esterifies an acyl-group to the sn-1 position of sn-glycerol 3-phosphate to form 1-acyl-sn-glycerol 3-phosphate (lysophosphatidic acid or LPA). The next three steps are localized to the endoplasmic reticulum membrane. The enzyme 1-acyl-sn-glycerol-3-phosphate acyltransferase converts LPA into phosphatidic acid (1,2-diacyl-sn-glycerol 3-phosphate) by esterifying an acyl-group to the sn-2 position of the glycerol backbone. Next, magnesium-dependent phosphatidate phosphatase catalyzes the conversion of phosphatidic acid into diacylglycerol. Last, the enzyme diacylglycerol O-acyltransferase synthesizes triacylglycerol from diacylglycerol and a fatty acyl-CoA.

Pathway: De Novo Triacylglycerol Biosynthesis TG(10:0/18:0/i-21:0) (SMP0101373, PW102413)